SRR9206002.asm1 (Gibbons-Lab/2021_microbiome_course_data): Purine and Pyrimidine Biosynthesis
Organism: an organism or community that the file does not name
28 reactions and 28 genes.
The model file names no subsystems; reactions are grouped by the subsystem or pathway that their identifiers have in BiGG, VMH, KEGG or MetaCyc, so a group may be only a fragment of its pathway.

reaction | equation | compartment | EC | gene rule | PMID
ADSS: Adenylosuccinate synthase | L-Aspartate + GTP + IMP → N6-(1,2-Dicarboxyethyl)-AMP + GDP + 2 H+ + Phosphate | cytosol | 6.3.4.4 | k141_15_351 | -
ADSL1r: Adenylsuccinate lyase | N6-(1,2-Dicarboxyethyl)-AMP ⇌ AMP + Fumarate | cytosol | 4.3.2.2 | k141_15_157 | -
ADSL2r: Adenylosuccinate lyase | (S)-2-[5-Amino-1-(5-phospho-D-ribosyl)imidazole-4-carboxamido]succinate ⇌ 5-Amino-1-(5-Phospho-D-ribosyl)imidazole-4-carboxamide + Fumarate | cytosol | 4.3.2.2 | k141_15_157 | -
AICART: Phosphoribosylaminoimidazolecarboxamide formyltransferase | 10-Formyltetrahydrofolate + 5-Amino-1-(5-Phospho-D-ribosyl)imidazole-4-carboxamide ⇌ 5-Formamido-1-(5-phospho-D-ribosyl)imidazole-4-carboxamide + 5,6,7,8-Tetrahydrofolate | cytosol | 2.1.2.3 | k141_17_66 | -
IMPC: IMP cyclohydrolase | H2O + IMP ⇌ 5-Formamido-1-(5-phospho-D-ribosyl)imidazole-4-carboxamide | cytosol | 2.1.2.3, 3.5.4.10 | k141_17_66 | -
GARFT: Phosphoribosylglycinamide formyltransferase | 10-Formyltetrahydrofolate + N1-(5-Phospho-D-ribosyl)glycinamide ⇌ N2-Formyl-N1-(5-phospho-D-ribosyl)glycinamide + H+ + 5,6,7,8-Tetrahydrofolate | cytosol | 2.1.2.2 | k141_15_81 or k141_1_3 | -
PRFGS: Phosphoribosylformylglycinamidine synthase | ATP + N2-Formyl-N1-(5-phospho-D-ribosyl)glycinamide + L-Glutamine + H2O → ADP + 2-(Formamido)-N1-(5-phospho-D-ribosyl)acetamidine + L-Glutamate + 2 H+ + Phosphate | cytosol | 6.3.5.3 | k141_25_55 or k141_25_56 or (k141_25_55 and k141_25_56) | -
PRAIS: Phosphoribosylaminoimidazole synthase | ATP + 2-(Formamido)-N1-(5-phospho-D-ribosyl)acetamidine → ADP + 5-amino-1-(5-phospho-D-ribosyl)imidazole + H+ + Phosphate | cytosol | 6.3.3.1 | k141_15_81 or k141_25_138 | -
AIRC2: Phosphoribosylaminoimidazole carboxylase | 5-amino-1-(5-phospho-D-ribosyl)imidazole + ATP + Bicarbonate → 5-phosphoribosyl-5-carboxyaminoimidazole + ADP + H+ + Phosphate | cytosol | 6.3.4.18 | k141_43_131 or k141_8_132 | -
AIRC3: Phosphoribosylaminoimidazole carboxylase (mutase rxn) | 5-amino-1-(5-phospho-D-ribosyl)imidazole-4-carboxylate ⇌ 5-phosphoribosyl-5-carboxyaminoimidazole | cytosol | 5.4.99.18 | k141_43_131 or k141_8_132 | -
DHORDfum: Fumarate dependent DHORD | (S)-Dihydroorotate + Fumarate → Orotate + Succinate | cytosol | 1.3.98.1 | k141_25_219 | -
ORPT: Orotate phosphoribosyltransferase | Orotidine 5'-phosphate + Diphosphate ⇌ Orotate + 5-Phospho-alpha-D-ribose 1-diphosphate | cytosol | 2.4.2.10 | k141_15_330 | -
GLUPRT: Glutamine phosphoribosyldiphosphate amidotransferase | L-Glutamine + H2O + 5-Phospho-alpha-D-ribose 1-diphosphate → L-Glutamate + Diphosphate + 5-Phospho-beta-D-ribosylamine | cytosol | 2.4.2.14 | k141_25_137 | -
PRAGSr: Phosphoribosylglycinamide synthase | ATP + Glycine + 5-Phospho-beta-D-ribosylamine ⇌ ADP + N1-(5-Phospho-D-ribosyl)glycinamide + H+ + Phosphate | cytosol | 6.3.4.13 | k141_15_81 | -
GART: GAR transformylase-T | ATP + Formate + N1-(5-Phospho-D-ribosyl)glycinamide → ADP + N2-Formyl-N1-(5-phospho-D-ribosyl)glycinamide + H+ + Phosphate | cytosol | 2.1.2.- | k141_1_3 | -
ASPCT: Aspartate carbamoyltransferase | L-Aspartate + Carbamoyl phosphate → N-Carbamoyl-L-aspartate + H+ + Phosphate | cytosol | 2.1.3.2 | k141_1_34 or k141_8_130 | -
DHORTS: Dihydroorotase | (S)-Dihydroorotate + H2O ⇌ N-Carbamoyl-L-aspartate + H+ | cytosol | 3.5.2.3 | k141_15_237 or k141_8_129 or k141_8_130 | -
CTPS2: CTP synthase (glutamine) | ATP + L-Glutamine + H2O + UTP → ADP + CTP + L-Glutamate + 2 H+ + Phosphate | cytosol | 6.3.4.2 | k141_8_187 | -
DHORD2: Dihydoorotic acid dehydrogenase (quinone8) | (S)-Dihydroorotate + Ubiquinone-8 → Orotate + Ubiquinol-8 | cytosol | - | k141_25_219 | -
DHORD5: Dihydroorotic acid (menaquinone-8) | (S)-Dihydroorotate + Menaquinone 8 → Menaquinol 8 + Orotate | cytosol | - | k141_25_219 | -
DHORDi: Dihydoorotic acid dehydrogenase  irreversible | (S)-Dihydroorotate + O2 → Hydrogen peroxide + Orotate | cytosol | 1.3.99.11 | k141_25_219 | -
IMPD: IMP dehydrogenase | H2O + IMP + NAD+ → H+ + NADH + Xanthosine 5'-phosphate | cytosol | 1.1.1.205 | k141_16_166 | -
GMPS: GMP synthase | ATP + Ammonium + Xanthosine 5'-phosphate → AMP + GMP + 2 H+ + Diphosphate | cytosol | 6.3.5.2 | k141_15_166 or k141_16_167 | -
GK2: Guanylate kinase  GMPdATP | DATP + GMP ⇌ DADP + GDP | cytosol | 2.7.4.8 | k141_43_237 | -
GMPS2: GMP synthase | ATP + L-Glutamine + H2O + Xanthosine 5'-phosphate → AMP + L-Glutamate + GMP + 2 H+ + Diphosphate | cytosol | 6.3.5.2 | k141_15_166 or k141_16_167 | -
OMPDC: Orotidine-5'-phosphate decarboxylase | H+ + Orotidine 5'-phosphate → CO2 + UMP | cytosol | 4.1.1.23 | k141_15_330 or k141_1_62 | -
PRASCSi: Phosphoribosylaminoimidazolesuccinocarboxamide synthase | 5-amino-1-(5-phospho-D-ribosyl)imidazole-4-carboxylate + L-Aspartate + ATP → (S)-2-[5-Amino-1-(5-phospho-D-ribosyl)imidazole-4-carboxamido]succinate + ADP + H+ + Phosphate | cytosol | 6.3.2.6 | k141_25_58 | -
YUMPS: YUMP synthetase | Alpha-D-Ribose 5-phosphate + Uracil ⇌ H2O + Pseudouridine 5 phosphate | cytosol | - | k141_16_179 or k141_43_287 or (k141_32_39 and k141_43_286) | -

Genes: k141_15_157, k141_15_351, k141_17_66, k141_43_131, k141_8_132, k141_1_34, k141_8_130, k141_8_187, k141_25_219, k141_15_237, k141_8_129, k141_15_81, k141_1_3, k141_43_237, k141_25_137, k141_15_166, k141_16_167, k141_16_166, k141_15_330, k141_1_62, k141_25_138, k141_25_58, k141_25_55, k141_25_56, k141_16_179, k141_43_287, k141_32_39, k141_43_286